Glutathione metabolism in an organism or community that the file does not name
Subsystem of allComparisonData (diCenzo-GC/Tn-Core), a genome-scale metabolic model of an organism or community that the file does not name. It holds 5 reactions and 10 genes.
The model file names no subsystems; reactions are grouped by the subsystem or pathway that their identifiers have in BiGG, VMH, KEGG or MetaCyc, so a group may be only a fragment of its pathway.

- H2O + Cys-Gly ⇌ Glycine + L-Cysteine in the cytosol. membrane alanyl aminopeptidase (EC 3.4.11.1, 3.4.11.2, 3.4.11.23), encoded by smc02825 or sma1473 or smc02370 or (smb21002 or smc00298) or smc00585. PROTEIN_ASSOCIATION:(smc02825 or sma1473 or pepN or (map2 or map1) or pepA);KEGG_RID:R00899;PROTEIN_CLASS:3.4.13.3
- Glycine + ATP + gamma-Glutamylcysteine → H+ + ADP + Phosphate + GSH in the cytosol. gamma-L-Glutamyl-L-cysteine:glycine ligase (ADP-forming) (EC 6.3.2.3), encoded by smc00419. PROTEIN_ASSOCIATION:gshB1;KEGG_RID:R00497;PROTEIN_CLASS:6.3.2.3
- H2O + GSH ⇌ L-Glutamate + Cys-Gly in the cytosol. glutathione hydralase (periplasmic) (EC 2.3.2.2, 3.4.19.13), encoded by smb20585. PROTEIN_ASSOCIATION:ggt;KEGG_RID:R00494;PROTEIN_CLASS:3.4.11.4
- ATP + L-Cysteine + L-Glutamate → H+ + ADP + Phosphate + gamma-Glutamylcysteine in the cytosol. L-Glutamate:L-cysteine gamma-ligase (ADP-forming) (EC 6.3.2.2), encoded by smc00825. PROTEIN_ASSOCIATION:gsh1;KEGG_RID:R00894;PROTEIN_CLASS:6.3.2.2
- NADP + 2 GSH ⇌ H+ + NADPH + Oxidized glutathione in the cytosol. glutathione:NADP+ oxidoreductase (EC 1.6.4.2, 1.8.1.7), encoded by smc00154. PROTEIN_ASSOCIATION:gor;KEGG_RID:R00115;PROTEIN_CLASS:1.8.1.7

Genes: smc02825, sma1473, smc02370, smb21002, smc00298, smc00585, smc00825, smb20585, smc00154, smc00419